46228.0 (lanl/friendlyNets): genome-scale metabolic model of [Ruminococcus] lactaris
File 46228.0.xml in the GitHub repository lanl/friendlyNets.

The model has 992 reactions, 942 metabolites and 591 genes. Metabolites by compartment: cytosol 850, extracellular space 92.
The model file names no subsystems; reactions are grouped by the subsystem or pathway that their identifiers have in BiGG, VMH, KEGG or MetaCyc, so a group may be only a fragment of its pathway.

Subsystems (reactions, genes):
- Reactions with no subsystem: 255, 189
- Transport: 102, 77
- Exchange and demand reactions: 95, 0
- Purine metabolism: 47, 36
- Pyrimidine metabolism: 41, 29
- Porphyrin and chlorophyll metabolism: 34, 19
- Fatty acid biosynthesis: 23, 10
- Phenylalanine, tyrosine and tryptophan biosynthesis: 21, 19
- Arginine and proline metabolism: 20, 15
- Glycine, serine and threonine metabolism: 19, 18
- Cysteine and methionine metabolism: 17, 17
- Lysine biosynthesis: 15, 9
- Alanine, aspartate and glutamate metabolism: 14, 21
- Nicotinate and nicotinamide metabolism: 14, 10
- Terpenoid backbone biosynthesis: 14, 8
- Glycolysis / Gluconeogenesis: 13, 18
- Folate biosynthesis: 12, 11
- Pantothenate and CoA biosynthesis: 12, 7
- Ubiquinone and other terpenoid-quinone biosynthesis: 12, 5
- Histidine metabolism: 11, 12
- Amino sugar and nucleotide sugar metabolism: 11, 11
- Valine, leucine and isoleucine biosynthesis: 10, 10
- biotin biosynthesis I: 10, 4
- One carbon pool by folate: 9, 8
- Propanoate metabolism: 8, 10
- Galactose metabolism: 8, 11
- Peptidoglycan biosynthesis: 7, 5
- Pentose phosphate pathway: 7, 8
- Pyruvate metabolism: 7, 8
- Vitamin B6 metabolism: 7, 6
- Citrate cycle (TCA cycle): 6, 6
- Biotin metabolism: 6, 1
- Thiamine metabolism: 6, 6
- Starch and sucrose metabolism: 5, 7
- Glycerophospholipid metabolism: 5, 2
- Methane metabolism: 4, 5
- Glycerolipid metabolism: 4, 4
- Valine, leucine and isoleucine degradation: 4, 2
- Fructose and mannose metabolism: 4, 3
- Glyoxylate and dicarboxylate metabolism: 4, 5
- Riboflavin metabolism: 3, 2
- Carbon fixation in photosynthetic organisms: 3, 3
- superpathway of chorismate metabolism: 3, 2
- D-Glutamine and D-glutamate metabolism: 3, 3
- beta-Alanine metabolism: 3, 3
- ubiquinol-8 biosynthesis (eukaryotic): 3, 0
- glycine biosynthesis II: 3, 0
- Taurine and hypotaurine metabolism: 2, 2
- Streptomycin biosynthesis: 2, 2
- Phenylalanine metabolism: 2, 6
- Butanoate metabolism: 2, 2
- Nitrogen metabolism: 2, 1
- Lysine degradation: 2, 1
- D-Alanine metabolism: 2, 2
- Pentose and glucuronate interconversions: 2, 2
- thiazole biosynthesis II (aerobic bacteria): 2, 2
- L-methionine biosynthesis I: 2, 0
- S-adenosyl-L-methionine cycle I: 1, 1
- (aminomethyl)phosphonate degradation: 1, 1
- poly(ribitol phosphate) wall teichoic acid biosynthesis I (B. subtilis): 1, 1
- L-lysine biosynthesis I: 1, 1
- superpathway of phospholipid biosynthesis I (bacteria): 1, 1
- rubber biosynthesis: 1, 1
- glycerol degradation V: 1, 3
- Glutathione metabolism: 1, 1
- ATP biosynthesis: 1, 8
- superpathway of methylglyoxal degradation: 1, 1
- ophiobolin F biosynthesis: 1, 1
- Sulfur metabolism: 1, 1
- Benzoate degradation: 1, 1
- Lipopolysaccharide biosynthesis: 1, 2
- 9-decynoate biosynthesis: 1, 2
- sedoheptulose bisphosphate bypass: 1, 3
- thiazole biosynthesis I (facultative anaerobic bacteria): 1, 1
- methylerythritol phosphate pathway I: 1, 1
- glycogen degradation I: 1, 2
- Tryptophan metabolism: 1, 0
- L-lysine degradation VII: 1, 0
- Synthesis and degradation of ketone bodies: 1, 0
- enterobacterial common antigen biosynthesis: 1, 0
- trehalose biosynthesis I: 1, 0
- Tyrosine metabolism: 1, 0
- L-histidine degradation V: 1, 0
- mixed acid fermentation: 1, 0
- L-cysteine degradation II: 1, 0

Biomass reaction biomass: 0.00719528 Siroheme + 0.00719528 Mn2+ + 0.0251172 Phosphatidylglycerol dioctadecanoyl + 0.00309563 Stearoyllipoteichoic acid (n=24), linked, unsubstituted + 0.00309563 Stearoyllipoteichoic acid (n=24), linked, glucose substituted + 0.00719528 Heme + 0.0251172 Stearoylcardiolipin (B. subtilis) + 0.00309563 Stearoyllipoteichoic acid (n=24), linked, N-acetyl-D-glucosamine + 0.00309563 tcam + 0.00719528 Ca2+ + 0.00309563 Stearoyllipoteichoic acid (n=24), linked, D-alanine substituted + 0.00719528 Cl- + 0.00719528 2-Demethylmenaquinone 8 + 0.0116907 dGTP + 0.00719528 S-Adenosyl-L-methionine + 0.409331 Glycine + 0.176189 L-Phenylalanine + RNA transcription + Protein biosynthesis + 0.161028 L-Proline + 0.00719528 Calomide + 0.00719528 Tetrahydrofolate + 0.00719528 FAD + 0.0544956 L-Tryptophan + 0.0151845 TTP + 0.0424026 GTP + 0.00309563 glycerol teichoic acid (n=45), linked, unsubstituted + 0.11104 L-Tyrosine + 0.186842 L-Threonine + 0.267561 L-Alanine + 0.00719528 Sulfate + 0.0261242 CTP + 0.261005 L-Glutamine + 0.0251172 phosphatidylethanolamine dioctadecanoyl + 41.2914 ATP + 0.00719528 NADP + 0.056954 L-Cysteine + 0.00719528 Fe2+ + 0.00719528 BIOT + 0.193398 L-Arginine + 0.00719528 Putrescine + 0.34746 L-Leucine + 0.00719528 UDP-N-acetylglucosamine + 0.00719528 CoA + 0.00719528 ACP + 0.00719528 Spermidine + 0.148326 L-Aspartate + 0.00719528 TPP + 0.00309563 glycerol teichoic acid (n=45), linked, D-ala substituted + 0.00719528 Mg + 0.00309563 Bactoprenyl diphosphate + 0.00719528 NAD + DNA replication + 0.261005 L-Glutamate + 0.00309563 Peptidoglycan polymer (n subunits) + 0.0151845 dATP + 0.00719528 FMN + 0.00719528 K+ + 0.216753 L-Serine + 0.00719528 GSH + 0.00719528 Zn2+ + 0.00719528 Menaquinone 8 + 0.307716 L-Valine + 0.148326 L-Asparagine + 41.257 H+ + 0.0819482 L-Histidine + 0.113498 L-Methionine + 0.0116907 dCTP + 0.00719528 Riboflavin + 0.270429 L-Isoleucine + 0.0282247 UTP + 0.00719528 5-Methyltetrahydrofolate + 0.00719528 fe3 + 0.323695 L-Lysine + 0.00719528 10-Formyltetrahydrofolate + 0.00309563 glycerol teichoic acid (n=45), linked, glucose substituted + 0.00719528 Ubiquinone-8 + 0.00719528 Co2+ + 0.00719528 Cu2+ + 0.00719528 Pyridoxal phosphate => 0.00719528 apo-ACP + Biomass + 0.00719528 Cobinamide + 41.2498 Phosphate + 0.00719528 Dimethylbenzimidazole + 41.257 ADP + 0.0123825 Peptidoglycan polymer (n-1 subunits) + 45.354 H2O + 0.184897 PPi